D-Alanine metabolism in Staphylococcus epidermidis RP62A
Subsystem of 176279.9 (emmamglass/PATHGENN), a genome-scale metabolic model of Staphylococcus epidermidis RP62A. It holds 4 reactions and 7 genes.
The model file names no subsystems; reactions are grouped by the subsystem or pathway that their identifiers have in BiGG, VMH, KEGG or MetaCyc, so a group may be only a fragment of its pathway.
Identifiers like btc:CT43_CH2023 are KEGG genes, often of other species, which seem to stand in for this genome's matching genes.

1. ALAR, EC 5.1.1.1
   L-Alanine <-> D-Alanine  (cytosol)
   Genes: btc:CT43_CH2023 or ser:SERP1683 or ser:SERP0969

2. D-Alanine:poly(ribitol phosphate) ligase (AMP-forming), EC 6.1.1.13
   D-Alanine + (Ribitol phosphate)n + ATP <-> O-D-Alanyl-poly(ribitol phosphate) + PPi + AMP + H+  (cytosol)
   Genes: ser:SERP0520 or ser:SERP0518

3. ALAALAr, EC 6.3.2.4
   ATP + 2 D-Alanine -> Ala-Ala + ADP + Phosphate + H+  (cytosol)
   Genes: ser:SERP1690

4. D-Alanine Aminotransferase, EC 2.6.1.21
   2-Oxoglutarate + D-Alanine <-> Pyruvate + D-Glutamate  (cytosol)
   Genes: ser:SERP1309

Genes: ser:SERP0520, ser:SERP0518, ser:SERP1690, btc:CT43_CH2023, ser:SERP1683, ser:SERP0969, ser:SERP1309